alpha-Linolenic acid metabolism in Alcanivorax dieselolei (strain DSM 16502 / CGMCC 1.3690 / B-5)
Subsystem of Path2Models BMID000000142444, a genome-scale metabolic model of Alcanivorax dieselolei (strain DSM 16502 / CGMCC 1.3690 / B-5). It holds 2 reactions and 1 gene.
The model assigns no subsystems; reactions are grouped by the KEGG pathway of their KEGG reaction, so a group may be only a fragment of its pathway. Arrows are two-way because the pipeline did not curate directions.

- alpha-linolenate + 1-acylglycerophosphocholine ⇌ a 1,2-diacyl-sn-glycero-3-phosphocholine + H2O in the intracellular. R07859 (EC 3.1.1.4), encoded by B5T_00921. KEGG R07859.
- 2-acylglycerophosphocholine + alpha-linolenate ⇌ a 1,2-diacyl-sn-glycero-3-phosphocholine + H2O in the intracellular. R07860 (EC 3.1.1.32), encoded by B5T_00921. KEGG R07860.